SRR9275443.asm1 (Gibbons-Lab/2021_microbiome_course_data): Vitamin B6 metabolism
Organism: an organism or community that the file does not name
3 reactions and 1 gene.
The model file names no subsystems; reactions are grouped by the subsystem or pathway that their identifiers have in BiGG, VMH, KEGG or MetaCyc, so a group may be only a fragment of its pathway.

reaction | equation | compartment | EC | gene rule | PMID
P52O | 2-Oxoglutarate + Pyridoxamine 5'-phosphate => D-Glutamate + Pyridoxal 5'-phosphate | cytosol | - | - | -
PYDXNO: Pyridoxine oxidase | O2 + Pyridoxine => Hydrogen peroxide + Pyridoxal | cytosol | 1.1.3.12, 1.4.3.5 | - | -
PYDXOR: Pyridoxine:NADP+ 4-oxidoreductase | H+ + NADPH + Pyridoxal => NADP+ + Pyridoxine | cytosol | 1.1.1.65 | k141_38_20 | -